2-carboxy-1,4-naphthoquinol biosynthesis in an organism or community that the file does not name
Subsystem of output_orthofinder_from_UTI89 (PaulineGHG/aucomana), a genome-scale metabolic model of an organism or community that the file does not name. It holds 3 reactions and 5 genes.

1. menaquinone-specific isochorismate synthase (ISOCHORSYN-RXN)
   chorismate <-> isochorismate  (cytosol)
   Genes: (LF82_1315) or (LF82_0565)

2. O-succinylbenzoate-CoA synthase (O-SUCCINYLBENZOATE-COA-LIG-RXN)
   2-succinylbenzoate + CoA + ATP -> 4-(2'-carboxyphenyl)-4-oxobutyryl-CoA + AMP + diphosphate  (cytosol)
   Genes: (LF82_1314) or (LF82_1312)

3. dihydroxynaphtoic acid synthetase (NAPHTHOATE-SYN-RXN)
   H+ + 4-(2'-carboxyphenyl)-4-oxobutyryl-CoA -> 1,4-dihydroxy-2-naphthoyl-CoA + H2O  (cytosol)
   Genes: LF82_1311